Cardiolipin Biosynthesis CL(i-13:0/14:0/i-18:0/18:2(9Z,11Z)) (SMP0310723, PW316380)

Organism: Mus musculus
Category: Metabolite Pathway / Metabolic
Propagated by homology from PW233328

Summary:
Cardiolipin (CL) is an important component of the inner mitochondrial membrane where it constitutes about 20% of the total lipid composition. It is essential for the optimal function of numerous enzymes that are involved in mitochondrial energy metabolism (Wikipedia). Cardiolipin biosynthesis occurs mainly in the mitochondria, but there also exists an alternative synthesis route for CDP-diacylglycerol that takes place in the endoplasmic reticulum. This second route may supplement this pathway. All membrane-localized enzymes are coloured dark green in the image. First, dihydroxyacetone phosphate (or glycerone phosphate) from glycolysis is used by the cytosolic enzyme glycerol-3-phosphate dehydrogenase [NAD(+)] to synthesize sn-glycerol 3-phosphate. Second, the mitochondrial outer membrane enzyme glycerol-3-phosphate acyltransferase esterifies an acyl-group to the sn-1 position of sn-glycerol 3-phosphate to form 1-acyl-sn-glycerol 3-phosphate (lysophosphatidic acid or LPA). Third, the enzyme 1-acyl-sn-glycerol-3-phosphate acyltransferase converts LPA into phosphatidic acid (PA or 1,2-diacyl-sn-glycerol 3-phosphate) by esterifying an acyl-group to the sn-2 position of the glycerol backbone. PA is then transferred to the inner mitochondrial membrane to continue cardiolipin synthesis. Fourth, magnesium-dependent phosphatidate cytidylyltransferase catalyzes the conversion of PA into CDP-diacylglycerol. Fifth, CDP-diacylglycerol--glycerol-3-phosphate 3-phosphatidyltransferase synthesizes phosphatidylglycerophosphate (PGP). Sixth, phosphatidylglycerophosphatase and protein-tyrosine phosphatase dephosphorylates PGP to form phosphatidylglycerol (PG). Last, cardiolipin synthase catalyzes the synthesis of cardiolipin by transferring a phosphatidyl group from a second CDP-diacylglycerol to PG. It requires a divalent metal cation cofactor.

Proteins:
Glycerol-3-phosphate dehydrogenase [NAD(+)], cytoplasmic (Gpd1, P13707); Glycerol-3-phosphate dehydrogenase [NAD(+)], cytoplasmic (Gpd1, Q5DTS5); 1-Acyl-sn-glycerol-3-phosphate acyltransferase epsilon (Agpat5, Q9D1E8); 1-acyl-sn-glycerol-3-phosphate acyltransferase epsilon (Agpat5, Q8CGN6); Phosphatidate cytidylyltransferase 2 (Cds2, Q99L43); Phosphatidate cytidylyltransferase 2 (Cds2, Q6NSU1); CDP-diacylglycerol--glycerol-3-phosphate 3-phosphatidyltransferase, mitochondrial (Pgs1, Q8BHF7); CDP-diacylglycerol--glycerol-3-phosphate 3-phosphatidyltransferase, mitochondrial (Pgs1, Q8R4R7); Phosphatidylglycerophosphatase and protein-tyrosine phosphatase 1 (Ptpmt1, Q66GT5); Phosphatidylglycerophosphatase and protein-tyrosine phosphatase 1 (Ptpmt1, Q9D622); Glycerol-3-phosphate acyltransferase; Cardiolipin synthase

Genes in the diagram:
Gpam, Crls1

Metabolites:
CDP-DG(i-18:0/18:2(9Z,11Z)); Coenzyme A; Cytidine monophosphate; Cytidine triphosphate; Dihydroxyacetone phosphate; Glycerol 3-phosphate; Hydrogen Ion; Isotridecanoyl-CoA; LysoPA(i-13:0/0:0); NAD; NADH; PG(16:0/16:0); Phosphate; Pyrophosphate; Tetradecanoyl-CoA ; Water

Reactions among these elements:
1. Dihydroxyacetone phosphate + NADH => Glycerol 3-phosphate + NAD; catalyst: Glycerol-3-phosphate dehydrogenase [NAD(+)], cytoplasmic (Gpd1)
2. Isotridecanoyl-CoA + Glycerol 3-phosphate => Coenzyme A + LysoPA(i-13:0/0:0); catalyst: Glycerol-3-phosphate acyltransferase

References:
PMID 3027100, PMID 3755721, PMID 3015943, PMID 1721057, PMID 16682971, PMID 16141072